AGORA2 Salmonella enterica subsp enterica serovar Virchow str SL491: Glutamate metabolism
Organism: Salmonella enterica subsp enterica serovar Virchow str SL491
13 reactions and 19 genes.

1. D-Glutamate hydro-lyase (cyclizing)
   D-Glutamate <-> 5-Oxo-D-proline + H2O  (cytosol)
   Genes: SEV_RS11380

2. glutamate racemase, EC 5.1.1.3
   D-Glutamate <-> L-glutamate  (cytosol)
   Genes: 465517.1.774.peg
   MetaNetX MNXR31606

3. L-Alanine Transaminase, EC 2.6.1.2
   2-Oxoglutarate + L-alanine <-> L-glutamate + Pyruvate  (cytosol)
   Genes: 465517.1.2604.peg
   Rhea 19456; KEGG R00258; MetaNetX MNXR95698

4. ATP:L-glutamate 1-phosphotransferase
   ATP + L-glutamate + H+ <-> ADP + L-Glutamyl 1-phosphate  (cytosol)
   Genes: SEV_RS09270 or WP_000111274.1

5. Glutamine Synthetase, EC 6.3.1.2
   ATP + L-glutamate + Ammonium -> ADP + L-glutamine + H+ + phosphate  (cytosol)
   Genes: 465517.1.894_18.peg
   Rhea 16172; KEGG R00253; MetaNetX MNXR100024

6. glutaminase, EC 1.4.1.13, 1.4.7.1, 3.5.1.2, 3.5.1.38, 4.3.3.6, 6.3.4.2, 6.3.5.2, 6.3.5.4, 6.3.5.5
   L-glutamine + H2O -> L-glutamate + Ammonium  (cytosol)
   Genes: 465517.1.3444.peg
   Rhea 15892; KEGG R00256; MetaNetX MNXR100030

7. Glutamate Decarboxylase, EC 4.1.1.15
   L-glutamate + H+ -> 4-Aminobutanoate + CO2  (cytosol)
   Genes: WP_000978692.1 or WP_001278580.1
   Rhea 17788; KEGG R00261; MetaNetX MNXR95942

8. 4-aminobutyrate transaminase, EC 2.6.1.19
   4-Aminobutanoate + 2-Oxoglutarate -> L-glutamate + Succinic semialdehyde  (cytosol)
   Genes: SEV_RS10710

9. glutamate dehydrogenase (NADP), EC 1.4.1.4
   L-glutamate + H2O + NADP+ <-> 2-Oxoglutarate + H+ + NADPH + Ammonium  (cytosol)
   Genes: 465517.1.3733_8.peg
   MetaNetX MNXR82980

10. L-Glutamate:NADP+ oxidoreductase (transaminating), EC 1.4.1.13
   2 L-glutamate + NADP+ <-> 2-Oxoglutarate + L-glutamine + H+ + NADPH  (cytosol)
   Genes: (SEV_RS12055 or SEV_RS07900 or SEV_RS11325) and SEV_RS07905
   MetaNetX MNXR31609

11. glutamate synthase (NADH2), EC 1.4.1.13
   2-Oxoglutarate + L-glutamine + H+ + NADH -> 2 L-glutamate + NAD+  (cytosol)
   Genes: 465517.1.1602_2.peg or 465517.1.1603_1.peg or 465517.1.2458_2.peg
   MetaNetX MNXR31608

12. 1-pyrroline-5-carboxylate dehydrogenase, EC 1.5.1.12
   1-Pyrroline-5-carboxylate + 2 H2O + NAD+ -> L-glutamate + H+ + NADH  (cytosol)
   Genes: SEV_RS19360
   MetaNetX MNXR69619

13. 1-pyrroline-5-carboxylate dehydrogenase, EC 1.5.1.12
   L-Glutamate 5-semialdehyde + H2O + NAD+ -> L-glutamate + 2 H+ + NADH  (cytosol)
   Genes: SEV_RS19360
   MetaNetX MNXR32297